1719.86 (emmamglass/Bacterial_Pathogens_GENRE_Database): Clavulanic acid biosynthesis
Organism: Corynebacterium pseudotuberculosis
3 reactions and 1 gene.
The model file names no subsystems; reactions are grouped by the subsystem or pathway that their identifiers have in BiGG, VMH, KEGG or MetaCyc, so a group may be only a fragment of its pathway.
Identifiers like svi:Svir_33410 are KEGG genes, often of other species, which seem to stand in for this genome's matching genes.

1. Deoxyamidinoproclavaminate,2-Oxoglutarate:Oxygen Oxidoreductase (3-Hydroxylating) (rxn03763_c), EC 1.14.11.21
   Deoxyamidinoproclavaminate + O2 + 2-Oxoglutarate => Amidinoproclavaminate + CO2 + Succinate  (cytosol)
   Genes: svi:Svir_33410

2. Proclavaminate,2-Oxoglutarate:Oxygen Oxidoreductase (Cyclyzing) (rxn03765_c), EC 1.14.11.21
   Proclavaminate + O2 + 2-Oxoglutarate => Dihydroclavaminate + H2O + CO2 + Succinate  (cytosol)
   Genes: svi:Svir_33410

3. Dihydroclavaminate,2-Oxoglutarate:Oxygen Oxidoreductase (Desaturating) (rxn03766_c), EC 1.14.11.21
   Dihydroclavaminate + O2 + 2-Oxoglutarate => Clavaminate + H2O + CO2 + Succinate  (cytosol)
   Genes: svi:Svir_33410